59310.49 (emmamglass/ProbioticsAndWomensHealth): Purine metabolism
Organism: Streptococcus macedonicus
73 reactions and 80 genes.
The model file names no subsystems; reactions are grouped by the subsystem or pathway that their identifiers have in BiGG, VMH, KEGG or MetaCyc, so a group may be only a fragment of its pathway.
Gene identifiers with a prefix, such as saf:SULAZ_1426, appear to be sequence matches in KEGG and can belong to other species.

1. 3.6.4.9-RXN (rxn38233_c), EC 3.6.1.15, 3.6.1.3, 3.6.1.5
   H2O + ATP => ADP + Phosphate + H+  (cytosol)
   Genes: saf:SULAZ_1426 or dpt:Deipr_2695 or cap:CLDAP_21170 or aft:BBF96_01750 or stb:SGPB_0331 or chg:AXF12_06605

2. Sulfate Adenylyltransferase (rxn33490_c), EC 2.7.7.4
   APS + PPi => ATP + Sulfate  (cytosol)
   Genes: brk:CWS35_01960 or gao:A2G06_08380 or bvl:BF3285c1_0489 or rpe:RPE_1761 or rpd:RPD_1153 or gur:Gura_3828 or fer:FNB15_04195

3. Adenylylsulfate Kinase (rxn27688_c), EC 2.7.1.25
   ATP + APS <=> 3-phosphoadenylylsulfate + ADP + H+  (cytosol)
   Genes: brk:CWS35_01960 or bvl:BF3285c1_0489 or rpe:RPE_1761 or rpd:RPD_1153 or gur:Gura_3828 or fer:FNB15_04195

4. Deoxyguanosine:orthophosphate ribosyltransferase (rxn01446_c), EC 2.4.2.1, 2.4.2.4
   Guanine + deoxyribose-1-phosphate => Deoxyguanosine + Phosphate  (cytosol)
   Genes: stb:SGPB_0803 or sga:GALLO_0941 or apv:Apar_0977

5. Deoxyinosine:orthophosphate ribosyltransferase (rxn01985_c), EC 2.4.2.1, 2.4.2.4
   HYXN + deoxyribose-1-phosphate => Deoxyinosine + Phosphate  (cytosol)
   Genes: stb:SGPB_0803 or sga:GALLO_0941 or apv:Apar_0977

6. Deoxyadenosine Aminohydrolase (rxn32204_c), EC 3.5.4.4
   H2O + H+ + Deoxyadenosine <=> NH3 + Deoxyinosine  (cytosol)
   Genes: stb:SGPB_1385

7. Xmp:Pyrophosphate Phosphoribosyltransferase (rxn33365_c), EC 2.4.2.22, 2.4.2.8
   PRPP + XAN => XMP + PPi + H+  (cytosol)
   Genes: lku:APS55_05050 or stb:SGPB_0891 or stb:SGPB_0016

8. Xanthosine 5'-Phosphate Phosphohydrolase (rxn33762_c), EC 3.1.3.5
   H2O + XMP => Phosphate + Xanthosine  (cytosol)
   Genes: stb:SGPB_1040 or llm:llmg_0192 or paee:R70331_06225 or bih:BIP78_1623

9. IMP dehydrogenase (rxn27944_c), EC 1.1.1.205
   H2O + NAD + IMP <=> NADH + H+ + XMP  (cytosol)
   Genes: stb:SGPB_2019 or acf:AciM339_0729

10. Gmp Synthetase (rxn27919_c), EC 6.3.4.1, 6.3.5.2
   ATP + NH3 + XMP => PPi + AMP + 3 H+ + GMP  (cytosol)
   Genes: stb:SGPB_0804 or stb:SGPB_0911

11. Inosine-5'-Phosphate:Nadp+ Oxidoreductase (Aminating) (rxn00837_c), EC 1.6.6.8, 1.7.1.7
   NADPH + 2 H+ + GMP => NADP + NH3 + IMP  (cytosol)
   Genes: sga:GALLO_1025

12. 5'-AMP nucleotidase (rxn30907_c), EC 3.1.3.5, 3.1.3.99
   H2O + IMP <=> Phosphate + Inosine  (cytosol)
   Genes: stb:SGPB_1040 or llm:llmg_0192 or paee:R70331_06225 or bih:BIP78_1623

13. Adenosine Deaminase (rxn31942_c), EC 3.5.4.4
   H2O + H+ + Adenosine <=> NH3 + Inosine  (cytosol)
   Genes: stb:SGPB_1385

14. ADENYLOSUCCINATE-SYNTHASE-RXN (rxn27686_c), EC 6.3.4.4
   GTP + L-Aspartate + IMP => Phosphate + GDP + 2 H+ + Adenylosuccinate  (cytosol)
   Genes: stb:SGPB_1921

15. 6-N-(1,2-dicarboxyethyl)AMP AMP-lyase (rxn27708_c), EC 4.3.2.2
   Adenylosuccinate <=> AMP + Fumarate  (cytosol)
   Genes: stb:SGPB_0038

16. 6-N-(1,2-Dicarboxyethyl)Amp Amp-Lyase (rxn35698_c), EC 4.3.2.2
   SAICAR <=> Fumarate + AICAR  (cytosol)
   Genes: stb:SGPB_0038

17. 10-Formyltetrahydrofolate:5'-phosphoribosyl-5-amino-4- (rxn27692_c), EC 2.1.2.3
   10-Formyltetrahydrofolate + AICAR <=> FAICAR + Tetrahydrofolate  (cytosol)
   Genes: stb:SGPB_0032

18. Phosphoribosylglycinamide Formyltransferase (rxn32750_c), EC 2.1.2.2
   10-Formyltetrahydrofolate + GAR <=> H+ + Tetrahydrofolate + N-Formyl-GAR  (cytosol)
   Genes: stb:SGPB_0031

19. Phosphoribosylformylglycinamidine Synthase (rxn32174_c), EC 6.3.5.3
   H2O + ATP + L-Glutamine + N-Formyl-GAR => ADP + Phosphate + L-Glutamate + H+ + 5'-Phosphoribosylformylglycinamidine  (cytosol)
   Genes: stb:SGPB_0028

20. Phosphoribosylformylglycinamidine Cyclo-Ligase (rxn32851_c), EC 6.3.3.1
   5'-Phosphoribosylformylglycinamidine + ATP <=> ADP + Phosphate + H+ + AIR  (cytosol)
   Genes: clt:CM240_2724 or ruk:A4V00_16220 or stb:SGPB_0030

21. 5-Amino-1-(5-Phospho-D-Ribosyl)Imidazole:Carbon-Dioxide Ligase (Adp-Forming) (rxn05114_c), EC 6.3.4.18
   AIR + ATP + H2CO3 => 5-phosphoribosyl-5-carboxyaminoimidazole + ADP + Phosphate + 2 H+  (cytosol)
   Genes: stb:SGPB_0036

22. IMP 1,2-hydrolase (decyclizing) (rxn30710_c), EC 2.1.2.3, 3.5.4.10
   FAICAR => H2O + IMP  (cytosol)
   Genes: stb:SGPB_0032

23. 5'-AMP nucleotidase (rxn30908_c), EC 3.1.3.5
   H2O + GMP <=> Phosphate + Guanosine  (cytosol)
   Genes: stb:SGPB_1040 or llm:llmg_0192 or paee:R70331_06225 or bih:BIP78_1623

24. Guanylate Kinase (rxn32176_c), EC 2.7.4.8
   ATP + H+ + GMP <=> ADP + GDP  (cytosol)
   Genes: sga:GALLO_0488

25. GMP synthase (rxn38134_c), EC 6.3.5.2
   H2O + ATP + L-Glutamine + XMP => PPi + AMP + L-Glutamate + 3 H+ + GMP  (cytosol)
   Genes: stb:SGPB_0804 or stb:SGPB_0911

26. Diphosphate 5-Phospho-Alpha-D-Ribosyltransferase (rxn32386_c), EC 2.4.2.22, 2.4.2.7, 2.4.2.8
   PRPP + Guanine => GMP + PPi + H+  (cytosol)
   Genes: lku:APS55_05050 or syf:Synpcc7942_2454 or stb:SGPB_0891 or stb:SGPB_0016 or stb:SGPB_0686

27. Adenylate Cyclase, Nucleus (rxn35429_c), EC 4.6.1.1
   ATP => cAMP + PPi + H+  (cytosol)
   Genes: lfs:HFV01_24045 or dfl:DFE_0830 or ter:Tery_3412 or arp:NIES39_A07050 or mtun:MTUNDRAET4_3141 or bof:FQV39_14950 or dsf:UWK_00157 or rga:RGR602_CH00817 or arp:NIES39_E02730 or moc:BB934_28650 or lbo:LBWT_16550 or len:LEP3755_10520 or aba:Acid345_2395

28. Guanylate Cyclase, Nucleus (rxn35443_c), EC 4.6.1.1, 4.6.1.2
   GTP => cGMP + PPi + H+  (cytosol)
   Genes: lfs:HFV01_24045 or dfl:DFE_0830 or ter:Tery_3412 or arp:NIES39_A07050 or mtun:MTUNDRAET4_3141 or bof:FQV39_14950 or dsf:UWK_00157 or rga:RGR602_CH00817 or arp:NIES39_E02730 or moc:BB934_28650 or lbo:LBWT_16550 or len:LEP3755_10520 or aba:Acid345_2395

29. APS:ATP adenylyltransferase (rxn35431_c), EC 2.7.7.53
   ATP + APS => AppppA + Sulfate + H+  (cytosol)
   Genes: noy:EXE57_16890

30. P1,P4-Bis(5'-Adenosyl)-Tetraphosphate Adenylohydrolase (rxn00133_c), EC 3.6.1.17, 3.6.1.61
   H2O + AppppA <=> ATP + AMP + H+  (cytosol)
   Genes: abi:Aboo_0905

31. ADP:ATP adenylyltransferase (rxn35428_c), EC 2.7.7.53
   ATP + ADP => Phosphate + H+ + AppppA  (cytosol)
   Genes: noy:EXE57_16890

32. GTP diphosphohydrolase (diphosphate-forming) (rxn33568_c), EC 3.6.1.19, 3.6.1.8
   H2O + GTP => PPi + 2 H+ + GMP  (cytosol)
   Genes: ntr:B0W44_04475 or stb:SGPB_1610

33. 1-(5'-Phosphoribosyl)-5-Amino-4-Imidazolecarboxamide:Pyrophosphate Phosphoribosyltransferase (rxn03039_c), EC 2.4.2.7
   5-Amino-4-imidazolecarboxyamide + PRPP => AICAR + PPi + H+  (cytosol)
   Genes: syf:Synpcc7942_2454 or stb:SGPB_0686

34. Urate,Nadh:Oxygen Oxidoreductase (5-Hydroxyisourate Forming) (rxn16356_c), EC 1.14.13.113
   Urate + NADH + O2 + H+ => 5-Hydroxyisourate + H2O + NAD  (cytosol)
   Genes: kgy:EHF36_08190

35. 2'-Deoxyguanosine 5'-diphosphate:oxidized-thioredoxin (rxn30429_c), EC 1.17.4.1
   GDP + trdrd <=> dGDP + H2O + trdox  (cytosol)
   Genes: stb:SGPB_0579 or amt:Amet_4520 or stb:SGPB_0580 or jpo:G7058_09485

36. Dgmp Phosphotransferase (rxn32939_c), EC 2.7.4.12, 2.7.4.8
   ATP + H+ + dGMP <=> ADP + dGDP  (cytosol)
   Genes: sga:GALLO_0488

37. dATP:pyruvate O2-phosphotransferase (rxn35430_c), EC 2.7.1.40
   Phosphoenolpyruvate + H+ + dGDP <=> Pyruvate + dGTP  (cytosol)
   Genes: stb:SGPB_0855

38. GTP:pyruvate 2-O-phosphotransferase (rxn35442_c), EC 2.7.1.40
   GDP + Phosphoenolpyruvate + H+ <=> Pyruvate + GTP  (cytosol)
   Genes: stb:SGPB_0855

39. dATP:pyruvate 2-O-phosphotransferase (rxn35439_c), EC 2.7.1.40
   Phosphoenolpyruvate + H+ + dADP <=> Pyruvate + dATP  (cytosol)
   Genes: stb:SGPB_0855

40. Dadp Phosphotransferase (rxn31847_c), EC 2.7.4.6
   ATP + dADP <=> ADP + dATP  (cytosol)
   Genes: sgg:SGGBAA2069_c14630

41. 2'-Deoxyguanosine 5'-triphosphate diphosphohydrolase (rxn32974_c), EC 3.6.1.-, 3.6.1.19
   dGTP + H2O => dGMP + PPi + 2 H+  (cytosol)
   Genes: ntr:B0W44_04475 or stb:SGPB_1610

42. 2'-Deoxyguanosine 5'-monophosphate phosphohydrolase (rxn32378_c), EC 3.1.3.5
   H2O + dGMP => Phosphate + Deoxyguanosine  (cytosol)
   Genes: stb:SGPB_1040 or llm:llmg_0192 or paee:R70331_06225 or bih:BIP78_1623

43. Dgdp Phosphotransferase (rxn33383_c), EC 2.7.4.6
   ATP + dGDP <=> ADP + dGTP  (cytosol)
   Genes: sgg:SGGBAA2069_c14630

44. 2'-Deoxyadenosine 5'-diphosphate:oxidized-thioredoxin (rxn30428_c), EC 1.17.4.1
   ADP + trdrd <=> dADP + H2O + trdox  (cytosol)
   Genes: stb:SGPB_0579 or amt:Amet_4520 or stb:SGPB_0580 or jpo:G7058_09485

45. Atp:Damp Phosphotransferase (rxn32473_c), EC 2.7.4.11, 2.7.4.3
   ATP + H+ + dAMP <=> ADP + dADP  (cytosol)
   Genes: stb:SGPB_0069

46. 5'-Nucleotidase (rxn31973_c), EC 3.1.3.5
   H2O + AMP => Phosphate + Adenosine  (cytosol)
   Genes: stb:SGPB_1040 or llm:llmg_0192 or paee:R70331_06225 or bih:BIP78_1623

47. Purine Nucleoside Phosphorylase (rxn30188_c), EC 2.4.2.1
   Adenosine + Phosphate <=> Adenine + Ribose 1-phosphate  (cytosol)
   Genes: stb:SGPB_0803 or sga:GALLO_0941 or apv:Apar_0977

48. Deoxyadenosine:orthophosphate ribosyltransferase (rxn01859_c), EC 2.4.2.1
   Adenine + deoxyribose-1-phosphate => Deoxyadenosine + Phosphate  (cytosol)
   Genes: stb:SGPB_0803 or sga:GALLO_0941 or apv:Apar_0977

49. ATP:deoxyadenosine 5'-phosphotransferase (rxn01508_c), EC 2.7.1.76
   ATP + Deoxyadenosine <=> dAMP + ADP + H+  (cytosol)
   Genes: ldb:Ldb2196

50. 2'-Deoxyadenosine 5'-monophosphate phosphohydrolase (rxn33474_c), EC 3.1.3.5
   H2O + dAMP => Phosphate + Deoxyadenosine  (cytosol)
   Genes: stb:SGPB_1040 or llm:llmg_0192 or paee:R70331_06225 or bih:BIP78_1623

51. ADENPRIBOSYLTRAN-RXN (rxn38024_c), EC 2.4.2.7, 2.4.2.8
   PRPP + Adenine => PPi + AMP + H+  (cytosol)
   Genes: syf:Synpcc7942_2454 or stb:SGPB_0016 or stb:SGPB_0686

52. Inosine:Phosphate Alpha-D-Ribosyltransferase (rxn01358_c), EC 2.4.2.1, 2.4.2.15
   HYXN + Ribose 1-phosphate => Inosine + Phosphate  (cytosol)
   Genes: stb:SGPB_0803 or sga:GALLO_0941 or apv:Apar_0977

53. Xanthosine:Orthophosphate Ribosyltransferase (rxn33382_c), EC 2.4.2.-, 2.4.2.1
   XAN + Ribose 1-phosphate => Xanthosine + Phosphate  (cytosol)
   Genes: stb:SGPB_0803 or sga:GALLO_0941 or apv:Apar_0977

54. Purine Nucleoside Phosphorylase (rxn30189_c), EC 2.4.2.1, 2.4.2.15
   Guanine + Ribose 1-phosphate => Guanosine + Phosphate  (cytosol)
   Genes: stb:SGPB_0803 or sga:GALLO_0941 or apv:Apar_0977

55. Adp-Ribose Pyrophosphatase (rxn28560_c), EC 3.6.1.-, 3.6.1.13, 3.6.1.21
   ADPribose + H2O => AMP + 2 H+ + ribose-5-phosphate  (cytosol)
   Genes: carg:RSJ17_12225 or pbor:BSF38_04578 or stb:SGPB_1536

56. Hypoxanthine Phosphoribosyltransferase (rxn32969_c), EC 2.4.2.8
   PRPP + HYXN => PPi + H+ + IMP  (cytosol)
   Genes: stb:SGPB_0016

57. Adenylokinase (rxn27685_c), EC 2.7.4.3
   ATP + AMP + H+ <=> 2 ADP  (cytosol)
   Genes: stb:SGPB_0069

58. 5-carboxyamino-1-(5-phospho-D-ribosyl)imidazole carboxymutase (rxn05115_c), EC 5.4.99.18
   5'-Phosphoribosyl-4-carboxy-5-aminoimidazole => H+ + 5-phosphoribosyl-5-carboxyaminoimidazole  (cytosol)
   Genes: stb:SGPB_0035

59. Glutamine Ribosylpyrophosphate 5-Phosphate Amidotransferase (rxn28100_c), EC 2.4.2.14
   H2O + L-Glutamine + PRPP => 5-Phosphoribosylamine + PPi + L-Glutamate + H+  (cytosol)
   Genes: sgg:SGGBAA2069_c00260

60. Phosphoribosylglycinamide Synthetase (rxn27916_c), EC 6.3.4.13
   ATP + Glycine + 5-Phosphoribosylamine => ADP + Phosphate + H+ + GAR  (cytosol)
   Genes: stb:SGPB_0033

61. Phosphoribosylaminoimidazole-Succinocarboxamide Synthetase (rxn37546_c), EC 6.3.2.6
   ATP + L-Aspartate + 5'-Phosphoribosyl-4-carboxy-5-aminoimidazole => ADP + Phosphate + 2 H+ + SAICAR  (cytosol)
   Genes: stb:SGPB_0027

62. Gtp Diphosphokinase (rxn33193_c), EC 2.7.6.5
   ATP + GTP <=> Guanosine 5'-triphosphate,3'-diphosphate + AMP + 2 H+  (cytosol)
   Genes: lai:LAC30SC_07970 or stb:SGPB_0159 or stb:SGPB_1186 or sgg:SGGBAA2069_c09910

63. Guanosine-5'-Triphosphate,3'-Diphosphate Pyrophosphatase (rxn33412_c), EC 3.6.1.11, 3.6.1.40
   H2O + Guanosine 5'-triphosphate,3'-diphosphate => Phosphate + H+ + Guanosine 3',5'-bis(diphosphate)  (cytosol)
   Genes: tav:G4V39_10830

64. Guanosine-3',5'-bis(diphosphate) 3'-pyrophosphohydrolase (rxn33062_c), EC 3.1.7.2
   Guanosine 3',5'-bis(diphosphate) + H2O => PPi + GDP  (cytosol)
   Genes: tea:KUI_1168 or stb:SGPB_0159

65. P1,P4-Bis(5'-nucleosyl)-tetraphosphate nucleotidohydrolase (rxn02020_c), EC 3.6.1.17
   XppppX + H2O => H+ + XMP + XTP  (cytosol)
   Genes: abi:Aboo_0905

66. XTP pyrophosphohydrolase (rxn01962_c), EC 3.6.1.-, 3.6.1.19, 3.6.1.66
   XTP + H2O => PPi + 2 H+ + XMP  (cytosol)
   Genes: ntr:B0W44_04475 or stb:SGPB_1610

67. Bis(5'-Nucleosyl)-Tetraphosphatase (Asymmetrical) (rxn32324_c), EC 3.6.1.17
   GppppG + H2O => GTP + H+ + GMP  (cytosol)
   Genes: abi:Aboo_0905

68. ATP:IDP phosphotransferase (rxn33573_c), EC 2.7.4.6
   ATP + IDP <=> ADP + ITP  (cytosol)
   Genes: sgg:SGGBAA2069_c14630

69. Inosine 5'-triphosphate pyrophosphohydrolase (rxn32148_c), EC 3.6.1.-, 3.6.1.19, 3.6.1.8
   ITP + H2O => IMP + PPi + 2 H+  (cytosol)
   Genes: ntr:B0W44_04475 or stb:SGPB_1610

70. ATP:ADP phosphatransferase (rxn14393_c)
   =>
   Genes: sgg:SGGBAA2069_c14630 Closed in the default model.

71. Gdp Phosphotransferase (rxn33024_c), EC 2.7.4.6
   ATP + GDP <=> ADP + GTP  (cytosol)
   Genes: sgg:SGGBAA2069_c14630

72. Atp:Didp Phosphotransferase (rxn02517_c), EC 2.7.4.6
   dIDP + ATP <=> dITP + ADP  (cytosol)
   Genes: sgg:SGGBAA2069_c14630

73. 2'-Deoxyinosine-5'-triphosphate pyrophosphohydrolase (rxn02518_c), EC 3.6.1.-, 3.6.1.19
   dITP + H2O => dIMP + PPi + 2 H+  (cytosol)
   Genes: ntr:B0W44_04475 or stb:SGPB_1610

Genes: saf:SULAZ_1426, dpt:Deipr_2695, cap:CLDAP_21170, aft:BBF96_01750, stb:SGPB_0331, chg:AXF12_06605, brk:CWS35_01960, gao:A2G06_08380, bvl:BF3285c1_0489, rpe:RPE_1761, rpd:RPD_1153, gur:Gura_3828, fer:FNB15_04195, stb:SGPB_0803, sga:GALLO_0941, apv:Apar_0977, lku:APS55_05050, stb:SGPB_0891, stb:SGPB_0016, syf:Synpcc7942_2454, stb:SGPB_0686, lfs:HFV01_24045, dfl:DFE_0830, ter:Tery_3412, arp:NIES39_A07050, mtun:MTUNDRAET4_3141, bof:FQV39_14950, dsf:UWK_00157, rga:RGR602_CH00817, arp:NIES39_E02730, moc:BB934_28650, lbo:LBWT_16550, len:LEP3755_10520, aba:Acid345_2395, stb:SGPB_0036, noy:EXE57_16890, ntr:B0W44_04475, stb:SGPB_1610, kgy:EHF36_08190, stb:SGPB_0579, amt:Amet_4520, stb:SGPB_0580, jpo:G7058_09485, stb:SGPB_0031, ldb:Ldb2196, sga:GALLO_1025, stb:SGPB_1040, llm:llmg_0192, paee:R70331_06225, bih:BIP78_1623, sga:GALLO_0488, stb:SGPB_0038, carg:RSJ17_12225, pbor:BSF38_04578, stb:SGPB_1536, stb:SGPB_0069, stb:SGPB_0035, clt:CM240_2724, ruk:A4V00_16220, stb:SGPB_0030, stb:SGPB_0032, stb:SGPB_2019, acf:AciM339_0729, tea:KUI_1168, stb:SGPB_0159, sgg:SGGBAA2069_c00260, stb:SGPB_0027, lai:LAC30SC_07970, stb:SGPB_1186, sgg:SGGBAA2069_c09910, stb:SGPB_1921, stb:SGPB_1385, stb:SGPB_0804, stb:SGPB_0911, stb:SGPB_0855, abi:Aboo_0905, stb:SGPB_0033, stb:SGPB_0028, sgg:SGGBAA2069_c14630, tav:G4V39_10830